AGORA2 Acinetobacter baumannii UMB001: Purine catabolism
Organism: Acinetobacter baumannii UMB001
13 reactions and 13 genes.

1. 5aizc decarboxylase (5AIZCDC), EC 4.1.1.21
   5-amino-1-(5-phospho-D-ribosyl)imidazole-4-carboxylate + H+ => 5-amino-1-(5-phospho-D-ribosyl)imidazole + CO2  (cytosol)
   Genes: (UMB001_RS0111755 and UMB001_RS0111760) or UMB001_RS0111760 or UMB001_RS0111755

2. Adenosine Deaminase (ADA), EC 3.5.4.4
   Adenosine + H2O + H+ => Inosine + Ammonium  (cytosol)
   Genes: UMB001_RS0112650 or UMB001_RS0104685

3. Purine-Nucleoside Phosphorylase (Inosine) (PUNP5), EC 2.4.2.1, 2.4.2.15
   Inosine + phosphate <=> Hypoxanthine + alpha-D-Ribose 1-phosphate  (cytosol)
   Genes: UMB001_RS0113015

4. Purine-Nucleoside Phosphorylase (Deoxyinosine) (PUNP6), EC 2.4.2.1, 2.4.2.4
   Deoxyinosine + phosphate <=> 2-Deoxy-D-ribose 1-phosphate + Hypoxanthine  (cytosol)
   Genes: UMB001_RS0113015

5. Purine-Nucleoside Phosphorylase (Deoxyadenosine) (PUNP2), EC 2.4.2.1
   2-deoxyadenosine + phosphate <=> 2-Deoxy-D-ribose 1-phosphate + Adenine  (cytosol)
   Genes: UMB001_RS0113015

6. Purine-Nucleoside Phosphorylase (Deoxyguanosine) (PUNP4), EC 2.4.2.1, 2.4.2.4
   Deoxyguanosine + phosphate <=> 2-Deoxy-D-ribose 1-phosphate + Guanine  (cytosol)
   Genes: UMB001_RS0113015

7. Guanine Deaminase (GUAD), EC 3.5.4.3
   Guanine + H2O + H+ => Ammonium + Xanthine  (cytosol)
   Genes: UMB001_RS0111705

8. xanthine phosphoribosyltransferase (XPPT), EC 2.4.2.22, 2.4.2.8
   5-Phospho-alpha-D-ribose 1-diphosphate + Xanthine => Diphosphate + Xanthosine 5-phosphate  (cytosol)
   Genes: UMB001_RS0111695 or UMB001_RS0118150

9. Xanthine:NAD+ Oxidoreductase (r0502), EC 1.17.1.4
   H2O + NAD+ + Xanthine => H+ + NADH + Urate  (cytosol)
   Genes: UMB001_RS0118370 and UMB001_RS0118370 and UMB001_RS0118375

10. Purine-Nucleoside Phosphorylase (Guanosine) (PUNP3), EC 2.4.2.1, 2.4.2.15
   Guanosine + phosphate <=> Guanine + alpha-D-Ribose 1-phosphate  (cytosol)
   Genes: UMB001_RS0113015

11. Allantoate amidinohydrolase (ALLTAH), EC 3.5.3.4
   allantoate + H2O <=> (-)-Ureidoglycolate + Urea  (cytosol)
   Genes: UMB001_RS0117575

12. (S)(+)-Allantoin racemase (ALLTNR)
   Allantoin <=> (R)-Allantoin  (cytosol)
   Genes: UMB001_RS0112215

13. 5-Nucleotidase (IMP) (NTD11), EC 3.1.3.5, 3.1.3.99
   H2O + IMP => Inosine + phosphate  (cytosol)
   Genes: UMB001_RS0110665